One subsystem of Helicobacter pylori J99 SEED model (ModelSEED/ProjectNotebooks), a genome-scale metabolic model of Helicobacter pylori J99: 7 reactions and 6 genes.

1. beta-D-Glucose 6-phosphate ketol-isomerase, EC 5.3.1.9
   beta-D-Glucose 6-phosphate ⇌ D-fructose-6-phosphate  (cytosol)
   Genes: peg.1088

2. D-Glucose-6-phosphate ketol-isomerase, EC 5.3.1.9
   D-glucose-6-phosphate ⇌ D-fructose-6-phosphate  (cytosol)
   Genes: peg.1088

3. L-Glutamine:D-fructose-6-phosphate aminotransferase (hexose, EC 2.6.1.16
   L-Glutamine + D-fructose-6-phosphate ⇌ L-Glutamate + D-Glucosamine phosphate  (cytosol)
   Genes: peg.1416

4. 6-Phospho-D-gluconate hydro-lyase, EC 4.2.1.12
   6-Phospho-D-gluconate → H2O + 2-Keto-3-deoxy-6-phosphogluconate  (cytosol)
   Genes: peg.1021

5. 2-dehydro-3-deoxy-D-gluconate-6-phosphate, EC 4.1.2.14
   2-Keto-3-deoxy-6-phosphogluconate ⇌ Pyruvate + Glyceraldehyde3-phosphate  (cytosol)
   Genes: peg.1020

6. D-Fructose-1,6-bisphosphate D-glyceraldehyde-3-phosphate-lyase, EC 4.1.2.13
   D-fructose-1,6-bisphosphate ⇌ Glycerone-phosphate + Glyceraldehyde3-phosphate  (cytosol)
   Genes: peg.161

7. D-Glucose-6-phosphate:NADP+ 1-oxoreductase, EC 1.1.1.49
   NADP + D-glucose-6-phosphate ⇌ NADPH + H+ + 6-phospho-D-glucono-1-5-lactone  (cytosol)
   Genes: peg.1022

Subsystem: Formaldehyde assimilation: Ribulose monophosphate pathway